Cholesterol metabolism in Streptococcus mutans NCTC 11060
Subsystem of AGORA2 Streptococcus mutans NCTC 11060, a genome-scale metabolic model of Streptococcus mutans NCTC 11060, version 2.01. It holds 3 reactions and 2 genes.

- Dimethylallyl diphosphate + Isopentenyl diphosphate → Geranyl diphosphate + Diphosphate in the cytosol. Dimethylallyltranstransferase (EC 2.5.1.1), encoded by unknown gene and D821_RS06975 and unknown genes.
- Geranyl diphosphate + Isopentenyl diphosphate → Farnesyl diphosphate + Diphosphate in the cytosol. Geranyltranstransferase (EC 2.5.1.10), encoded by (unknown gene and D821_RS06975 and unknown genes or D821_RS06975.
- Farnesyl diphosphate + Isopentenyl diphosphate → Diphosphate + trans,trans,cis-Geranylgeranyl diphosphate in the cytosol. Farnesyltranstransferase (Trans, Trans, Cis-Geranylgeranyl Diphosphate-Generating) (EC 2.5.1.-), encoded by D821_RS01695.